One subsystem of EMBL GEMs Propionibacterium freudenreichii subsp freudenreichii DSM 20271, a genome-scale metabolic model of Propionibacterium freudenreichii subsp freudenreichii DSM 20271: 11 reactions and 9 genes.
The model file names no subsystems; reactions are grouped by the subsystem or pathway that their identifiers have in BiGG, VMH, KEGG or MetaCyc, so a group may be only a fragment of its pathway.

reaction | equation | compartment | EC | gene rule | PMID
Acetate kinase | Acetate + ATP <=> Acetyl phosphate + ADP | cytosol | 2.7.2.15 | WP_044635849.1 | -
Phosphotransacetylase | Acetyl-CoA + Phosphate <=> Acetyl phosphate + Coenzyme A | cytosol | 2.3.1.8 | WP_044635850.1 | -
Aldose reductase (acetol) | Acetol + H+ + Nicotinamide adenine dinucleotide phosphate - reduced => (S)-Propane-1,2-diol + Nicotinamide adenine dinucleotide phosphate | cytosol | - | WP_013160805.1 | -
D-Lactaldehyde NAD+ oxidoreductase (glutathione-formylating) | Reduced glutathione + D-Lactaldehyde + Nicotinamide adenine dinucleotide <=> H+ + (R)-S-Lactoylglutathione + Nicotinamide adenine dinucleotide - reduced | cytosol | - | WP_044636347.1 | -
Oxaloacetate decarboxylase | H+ + Oxaloacetate => CO2 + Pyruvate | cytosol | 4.1.1.3 | WP_044636330.1 | -
Pyruvate synthase | Coenzyme A + 2 Flavodoxin semi oxidized + Pyruvate => Acetyl-CoA + CO2 + 2 Flavodoxin reduced + H+ | cytosol | - | WP_044636569.1 | -
Succinyl-CoA:acetate CoA transferase | Acetate + Succinyl-CoA <=> Acetyl-CoA + Succinate | cytosol | 2.8.3.18 | WP_013160240.1 | -
Pyruvate Oxidase (2) | H+ + H2O + 1.5 O2 + Phosphate + Pyruvate => Acetyl phosphate + CO2 + 2 Hydrogen peroxide | cytosol | - | WP_013160369.1 | -
Pyruvate decarboxylase | H+ + Pyruvate => Acetaldehyde + CO2 | cytosol | 4.1.1.1 | WP_044636347.1 | -
Alcohol dehydrogenase  reverse rxn  acetaldehyde   ethanol | Acetaldehyde + H+ + Nicotinamide adenine dinucleotide - reduced => Ethanol + Nicotinamide adenine dinucleotide | cytosol | 1.1.1.71 | WP_044636482.1 | -
Alcohol dehydrogenase (ethanol) | Ethanol + Nicotinamide adenine dinucleotide <=> Acetaldehyde + H+ + Nicotinamide adenine dinucleotide - reduced | cytosol | 1.1.1.71 | WP_013160805.1 or WP_044636347.1 or WP_044636482.1 | -

Genes: WP_044635849.1, WP_044636482.1, WP_013160805.1, WP_044636347.1, WP_044636330.1, WP_044636569.1, WP_013160369.1, WP_044635850.1, WP_013160240.1

Subsystem: Pyruvate metabolism